One subsystem of Path2Models BMID000000142426, a genome-scale metabolic model of Staphylococcus aureus (strain JKD6008): 2 reactions and 2 genes.
The model assigns no subsystems; reactions are grouped by the KEGG pathway of their KEGG reaction, so a group may be only a fragment of its pathway. Arrows are two-way because the pipeline did not curate directions.

reaction | equation | compartment | EC | gene rule | PMID
acetaldehyde:NAD+ oxidoreductase (CoA-acetylating) | H(+) + NADH(2-) + acetyl-CoA(4-) <=> CoA + acetaldehyde + NAD(+) | intracellular | 1.2.1.10 | SAA6008_00126 | -
R03966 | (3E)-2-oxohex-3-enedioate <=> (3E)-2-oxohex-3-enedioate | intracellular | 5.3.2.-, 5.3.2.6 | SAA6008_01328 | -

Subsystem: Dioxin degradation